AGORA2 Salmonella enterica subsp enterica serovar Montevideo str 413180: Galactose metabolism
Organism: Salmonella enterica subsp enterica serovar Montevideo str 413180
12 reactions and 19 genes.

1. galactose-6-phosphate isomerase, EC 5.3.1.26
   6-Phospho-D-galactose <-> D-Tagatose 6-phosphate  (cytosol)
   Genes: QX48_RS21255 or WP_000151701.1
   MetaNetX MNXR55526

2. Galactitol-1-phosphate dehydrogenase, EC 1.1.1.251
   Galactitol 1-phosphate + Nicotinamide adenine dinucleotide <-> proton + Nicotinamide adenine dinucleotide - reduced + D-Tagatose 6-phosphate  (cytosol)
   Genes: (QX48_RS06890 or WP_000844174.1) or (WP_000844174.1 or QX48_RS06890)
   MetaNetX MNXR2713

3. galactonate dehydratase, EC 4.2.1.6
   D-Galactonate -> 2-Dehydro-3-deoxy-D-galactonate + Water  (cytosol)
   Genes: QX48_RS00085 or QX48_RS00085
   MetaNetX MNXR2500

4. 2-dehydro-3-deoxygalactonokinase, EC 2.7.1.58
   2-Dehydro-3-deoxy-D-galactonate + ATP -> 2-Dehydro-3-deoxy-D-galactonate 6-phosphate + ADP + proton  (cytosol)
   Genes: QX48_RS00095
   MetaNetX MNXR33792

5. 2-dehydro-3-deoxy-6-phosphogalactonate aldolase, EC 4.1.2.21
   2-Dehydro-3-deoxy-D-galactonate 6-phosphate <-> Glyceraldehyde 3-phosphate + Pyruvate  (cytosol)
   Genes: QX48_RS00090 or QX48_RS13535
   MetaNetX MNXR55208

6. Galactokinase, EC 2.7.1.6
   ATP + D-Galactose -> ADP + D-galactopyranose 1-phosphate + proton  (cytosol)
   Genes: WP_001049366.1 or QX48_RS05770
   MetaNetX MNXR32659

7. Galactose-1-Phosphate Uridylyltransferase, EC 2.7.7.10, 2.7.7.64
   D-galactopyranose 1-phosphate + proton + UTP <-> Diphosphate + UDP-D-galactose(2-)  (cytosol)
   Genes: QX48_RS05765 or WP_000187471.1
   Rhea 14212; KEGG R00502; MetaNetX MNXR100014

8. UDPglucose 4-Epimerase, EC 5.1.3.2
   UDPglucose <-> UDP-D-galactose(2-)  (cytosol)
   Genes: QX48_RS05760 or WP_001265465.1
   KEGG R00291; MetaNetX MNXR105057

9. UDPglucose-Hexose-1-Phosphate Uridylyltransferase, EC 2.7.7.12
   D-galactopyranose 1-phosphate + UDPglucose <-> D-Glucose 1-phosphate + UDP-D-galactose(2-)  (cytosol)
   KEGG R00955; MetaNetX MNXR105090

10. UTP-Glucose-1-Phosphate Uridylyltransferase, EC 2.7.7.9
   D-Glucose 1-phosphate + proton + UTP <-> Diphosphate + UDPglucose  (cytosol)
   Genes: QX48_RS05820 or QX48_RS20065 or WP_000729450.1 or WP_000981469.1
   MetaNetX MNXR69105

11. galactitol-1-phosphate:NAD+ oxidoreductase
   Galactitol 1-phosphate + Nicotinamide adenine dinucleotide <-> L-Tagatose 6-phosphate + Nicotinamide adenine dinucleotide - reduced  (cytosol)
   Genes: WP_000844174.1 or QX48_RS06890

12. 1,4-Lactone hydroxyacylhydrolase
   1,4-Lactone + Water <-> 4-Hydroxyacid + proton  (cytosol)
   Genes: WP_000560525.1